One subsystem of blankName (QuantitativeBiology/ai-hackathon-humangem), a genome-scale metabolic model of Homo sapiens: 17 reactions and 12 genes.

- (13Z)-eicosenoyl-CoA + FAD -> FADH2 + trans,cis-2,13-eicosadienoyl-CoA in the mitochondria. MAR03240 (EC 1.3.8.7, 1.3.8.8, 1.3.8.9, 1.3.99.-), encoded by ACADVL or ACADL or ACADM or ACAD9.
- H2O + trans,cis-2,13-eicosadienoyl-CoA -> 3(S)-hydroxy-13-cis-eicosenoyl-CoA in the mitochondria. MAR03241 (EC 4.2.1.17), encoded by HADHA.
- 3(S)-hydroxy-13-cis-eicosenoyl-CoA + NAD+ -> 3-oxo-13-cis-eicosenoyl-CoA + H+ + NADH in the mitochondria. MAR03242 (EC 1.1.1.35, 1.1.1.211), encoded by HSD17B10 and HADHA and HADH.
- 3-oxo-13-cis-eicosenoyl-CoA + CoA -> acetyl-CoA + cis-vaccenoyl-CoA in the mitochondria. MAR03243 (EC 2.3.1.16, 1.1.1.211), encoded by HADHA and HADHB and ACAA2.
- cis-vaccenoyl-CoA + FAD -> FADH2 + trans,cis-octadeca-2,11-dienoyl-CoA in the mitochondria. MAR03244 (EC 1.3.8.7, 1.3.8.8, 1.3.8.9, 1.3.99.-), encoded by ACADVL or ACADL or ACADM or ACAD9.
- H2O + trans,cis-octadeca-2,11-dienoyl-CoA -> (S)-3-hydroxy-11-cis-octadecenoyl-CoA in the mitochondria. MAR03245 (EC 4.2.1.17), encoded by HADHA.
- (S)-3-hydroxy-11-cis-octadecenoyl-CoA + NAD+ -> 3-oxo-11-cis-octadecenoyl-CoA + H+ + NADH in the mitochondria. MAR03246 (EC 1.1.1.35, 1.1.1.211), encoded by HSD17B10 and HADHA and HADH.
- 3-oxo-11-cis-octadecenoyl-CoA + CoA -> acetyl-CoA + palmitoleoyl-CoA in the mitochondria. MAR03247 (EC 2.3.1.16, 1.1.1.211), encoded by HADHA and HADHB and ACAA2.
- FAD + palmitoleoyl-CoA -> FADH2 + trans,cis-hexadeca-2,9-dienoyl-CoA in the mitochondria. MAR03250 (EC 1.3.8.7, 1.3.8.8, 1.3.8.9, 1.3.99.-), encoded by ACADVL or ACADL or ACADM or ACAD9. PMID 1047780, 8973539, 11135616.
- H2O + trans,cis-hexadeca-2,9-dienoyl-CoA -> (S)-3-hydroxypalmitoleoyl-CoA in the mitochondria. MAR03252 (EC 4.2.1.17), encoded by HADHA. PMID 9920399, 10407780, 9568246, 7923814.
- (S)-3-hydroxypalmitoleoyl-CoA + NAD+ -> 3-oxopalmitoleoyl-CoA + H+ + NADH in the mitochondria. MAR03254 (EC 1.1.1.35, 1.1.1.211), encoded by HSD17B10 and HADHA and HADH. PMID 7923814, 8319713, 11427448, 9920399.
- 3-oxopalmitoleoyl-CoA + CoA -> (7Z)-tetradecenoyl-CoA + acetyl-CoA in the mitochondria. MAR03256 (EC 2.3.1.16, 1.1.1.211), encoded by HADHA and HADHB and ACAA2. PMID 7923814, 9920399, 9568246.
- (7Z)-tetradecenoyl-CoA + FAD -> FADH2 + trans,cis-myristo-2,7-dienoyl-CoA in the mitochondria. MAR03258 (EC 1.3.8.7, 1.3.8.8, 1.3.8.9, 1.3.99.-), encoded by ACADVL or ACADL or ACADM or ACAD9. PMID 1047780, 8973539, 11135616.
- H2O + trans,cis-myristo-2,7-dienoyl-CoA -> cis-(3S)-hydroxytetradec-7-enoyl-CoA in the mitochondria. MAR03260 (EC 4.2.1.17), encoded by HADHA. PMID 9568246, 7923814, 9920399, 10407780.
- cis-(3S)-hydroxytetradec-7-enoyl-CoA + NAD+ -> 3-oxomyrist-7-enoyl-CoA + H+ + NADH in the mitochondria. MAR03262 (EC 1.1.1.35, 1.1.1.211), encoded by HSD17B10 and HADHA and HADH. PMID 8319713, 11427448, 9920399, 7923814.
- 3-oxomyrist-7-enoyl-CoA + CoA -> (5Z)-dodecenoyl-CoA + acetyl-CoA in the mitochondria. MAR03264 (EC 2.3.1.16, 1.1.1.211), encoded by HADHA and HADHB and ACAA2. PMID 9920399, 9568246, 7923814.
- (2E)-dodecenoyl-CoA <-> (5Z)-dodecenoyl-CoA in the mitochondria. 3-cis-Dodecenoyl-CoA delta3-cis-delta2-trans-isomerase (EC 5.3.3.8, 5.3.3.-), encoded by ECH1 or ECI1 or ECI2. PMID 8486162.

Subsystem: Beta oxidation of unsaturated fatty acids (n-7) (mitochondrial)